SRR9274711.asm1 (Gibbons-Lab/2021_microbiome_course_data): Carbohydrate Metabolism
Organism: an organism or community that the file does not name
3 reactions and 1 gene.
The model file names no subsystems; reactions are grouped by the subsystem or pathway that their identifiers have in BiGG, VMH, KEGG or MetaCyc, so a group may be only a fragment of its pathway.

1. Alpha-D-Glucose 1-epimerase
   D-Glucose <=> Beta-D-Glucose  (cytosol)

2. ATP D-glucose 6-phosphotransferase
   ATP + Beta-D-Glucose => ADP + Beta D glucose 6 phosphate + H+  (cytosol)
   Genes: k141_20_36

3. Hexokinase (D-glucose:ATP)
   ATP + D-Glucose => ADP + D-Glucose 6-phosphate + H+  (cytosol)
   Genes: k141_20_36